Other in an organism or community that the file does not name
Subsystem of iMG746 (Sami990/Methanogens), a genome-scale metabolic model of an organism or community that the file does not name. It holds 34 reactions and 52 genes.

1. acetolactate decarboxylase (ACLDC), EC 4.1.1.5
   S-2-Acetolactate + H => R-Acetoin + CO2  (cytoplasm)
   Genes: Mbar_A2915 or Mbar_A2916

2. 6 aminohexanoate dimer hydrolase (AHXDH), EC 3.5.1.46
   N-6-Aminohexanoyl-6-aminohexanoate + H2O => 2 6-Aminohexanoate  (cytoplasm)
   Genes: Mbar_A1202

3. ATP maintenance requirement (ATPM), EC 3.6.1.15, 3.6.1.3, 3.6.1.5
   ATP + H2O => ADP + H + Phosphate  (cytoplasm)

4. atrazine chlorohydrolase (ATRZCH), EC 3.8.1.8
   Atrazine + H2O => Chloride + H + Hydroxyatrazine  (cytoplasm)
   Genes: Mbar_A3252

5. 4 carboxymuconolactone decarboxylase (CMLDC), EC 4.1.1.44
   2-Carboxy-2-5-dihydro-5-oxofuran-2-acetate + H => 5-Oxo-4-5-dihydrofuran-2-acetate + CO2  (cytoplasm)
   Genes: Mbar_A0700 or Mbar_A1720 or Mbar_A3671

6. dihydropyrimidinase 5 6 dihydrouracil (DHPM1), EC 3.5.2.2
   5-6-dihydrouracil + H2O => N-Carbamoyl-beta-alanine + H  (cytoplasm)
   Genes: Mbar_A0141 or Mbar_A1067 or Mbar_A1068 or Mbar_A2490 or Mbar_A2491

7. dihydropyrimidinase dihydrothymine (DHPM2), EC 3.5.2.2
   5-6-Dihydrothymine + H2O => 3-Ureidoisobutyrate + H  (cytoplasm)
   Genes: Mbar_A0141 or Mbar_A1067 or Mbar_A1068 or Mbar_A2490 or Mbar_A2491

8. beta-ureidopropionase (D-3-amino-isobutanoate forming) (BUP2)
   3-Ureidoisobutyrate + H2O + 2 H => CO2 + Ammonium + D-3-Amino-isobutanoate  (cytoplasm)
   Genes: Mbar_A2044

9. F420H2 oxidase (F4H2O)
   2 coenzyme-ferredoxin-420-2-reduced + O2 => 2 coenzyme-ferredoxin-420-2-oxidized + 2 H2O + 2 H  (cytoplasm)
   Genes: Mbar_A2179 or Mbar_A3353

10. Sulfite reductase (SULR2)
   3 coenzyme-ferredoxin-420-2-reduced + Sulfite <=> 3 coenzyme-ferredoxin-420-2-oxidized + 3 H2O + Hydrogen-sulfide + H  (cytoplasm)
   Genes: Mbar_A1597 or Mbar_A2618

11. O-succinylhomoserine lyase (L-cysteine)  2 (SHSL2r), EC 2.5.1.-, 2.5.1.48
   Hydrogen-sulfide + O-Succinyl-L-homoserine <=> H + L-Homocysteine + Succinate  (cytoplasm)
   Genes: Mbar_A2427

12. HCO3 equilibration reaction (HCO3E), EC 4.2.1.1
   CO2 + H2O <=> H + Bicarbonate  (cytoplasm)
   Genes: Mbar_A3020

13. nitrogenase (NIT_n1p4)
   32 ATP + 8 ferredoxin-reduced-24Fe-4S + 32 H2O + nitrogen => 32 ADP + 8 ferredoxin-oxidized-24Fe-4S + H2 + 22 H + 2 Ammonium + 32 Phosphate  (cytoplasm)
   Genes: (Mbar_A1551 and Mbar_A1552 and Mbar_A1553) or (Mbar_A2276 and Mbar_A2277 and Mbar_A2278 and Mbar_A2281) or (Mbar_A0167 and Mbar_A0168 and Mbar_A0171)

14. polyphosphate kinase (PPK2)
   ATP + Diphosphate => ADP + Inorganic-triphosphate  (cytoplasm)
   Genes: Mbar_A1195

15. phosphoribosylpyrophosphate phosphatase (PRPPP), EC 3.6.1
   H2O + 5-Phospho-alpha-D-ribose-1-diphosphate => H + Phosphate + D-Ribose-1-5-bisphosphate  (cytoplasm)
   Genes: Mbar_A2100

16. ribose 1 5 bisphosphate isomerase (RBPI), EC 5.3.1.29
   D-Ribose-1-5-bisphosphate => D-Ribulose-1-5-bisphosphate  (cytoplasm)
   Genes: Mbar_A2100

17. superoxide dismutase (SPODM), EC 1.15.1.1
   2 H + 2 Superoxide-anion => Hydrogen-peroxide + O2  (cytoplasm)
   Genes: Mbar_A2345 or Mbar_A3589

18. catalase (CAT), EC 1.11.1.21, 1.11.1.6
   2 Hydrogen-peroxide => 2 H2O + O2  (cytoplasm)
   Genes: Mbar_A0814

19. Nicotinamide ribonucleotide phosphohydrolase (NMNHYD), EC 3.1.3.-, 3.1.3.5
   H2O + NMN <=> Phosphate + N-Ribosylnicotinamide  (cytoplasm)
   Genes: Mbar_A1192

20. L-aspartate:NADP+ oxidoreductase (deaminating) (ASPO2y), EC 1.4.1.21
   L-Aspartate + Nicotinamide-adenine-dinucleotide-phosphate => H + Iminoaspartate + Nicotinamide-adenine-dinucleotide-phosphate--reduced  (cytoplasm)
   Genes: Mbar_A1866

21. adenosylcobyric acid:(R)-1-aminopropan-2-ol ligase (ADP-forming) (ADCPS1), EC 6.3.1.10
   adenosyl-cobyric-acid + 1-Aminopropan-2-ol + ATP <=> Adenosyl-cobinamide + ADP + H + Phosphate  (cytoplasm)
   Genes: Mbar_A3454

22. 1D-myo-inositol-3-phosphate lyase (isomerizing) (MI3PS), EC 5.5.1.4
   D-Glucose-6-phosphate <=> 1D-myo-Inositol 3-phosphate  (cytoplasm)
   Genes: Mbar_A1040

23. Asparaginyl-tRNA synthetase 2 (correction pathway part 1) (ASNTRS2-1)
   L-Aspartate + ATP + tRNA asparagine acceptor => AMP + Diphosphate + tRNA asparagine acceptor (aspartate)  (cytoplasm)
   Genes: Mbar_A3173

24. Asparaginyl-tRNA synthetase 2 (correction pathway part 2) (ASNTRS2-2)
   ATP + L-Glutamine + H2O + tRNA asparagine acceptor (aspartate) => ADP + L-Glutamate + H + Phosphate + tRNA asparagine acceptor (asparagine)  (cytoplasm)
   Genes: Mbar_A0882 and Mbar_A0883 and Mbar_A0884

25. N-Succinyl-L-2,6-diaminoheptanedioate:2-oxoglutarate (SDPTA), EC 2.6.1.17
   2-Oxoglutarate + N-Succinyl-LL-2,6-diaminoheptanedioate <=> L-Glutamate + N-Succinyl-2-L-amino-6-oxoheptanedioate  (cytoplasm)
   Genes: Mbar_A0871

26. dihydrolipoylprotein:NAD+ oxidoreductase (GCC)
   Nicotinamide-adenine-dinucleotide + Dihydrolipolprotein => H + Nicotinamide-adenine-dinucleotide--reduced + Lipoylprotein  (cytoplasm)
   Genes: Mbar_A2696

27. glyoxylate oxioreductase (GLXO1)
   H2O + Nicotinamide-adenine-dinucleotide + Glyoxylate <=> 2 H + Nicotinamide-adenine-dinucleotide--reduced + Oxalate  (cytoplasm)
   Genes: Mbar_A2387

28. oxalate decarboxylase (OXADC), EC 4.1.1.2
   H + Oxalate => CO2 + Formate  (cytoplasm)
   Genes: Mbar_A1827

29. Deoxyribokinase (DRBK), EC 2.7.1.15
   ATP + Deoxyribose => ADP + H + 2-Deoxy-D-ribose 5-phosphate  (cytoplasm)
   Genes: Mbar_A2903

30. Aminoacetaldehyde oxidation (ALDD31)
   H2O + Nicotinamide-adenine-dinucleotide + Aminoacetaldehyde => Glycine + 2 H + Nicotinamide-adenine-dinucleotide--reduced  (cytoplasm)
   Genes: Mbar_A2387

31. L-Pyrrolysine synthesis 1 (PYRS-1)
   1-Pyrroline-5-carboxylate + S-Adenosyl-L-methionine => S-Adenosyl-L-homocysteine + H + 1-Pyrroline-4-methyl-5-carboxylate  (cytoplasm)
   Genes: Mbar_A0838

32. L-Pyrrolysine synthesis 2 (PYRS-2)
   ATP + L-Lysine + 1-Pyrroline-4-methyl-5-carboxylate => ADP + H + Phosphate + L-pyrrolysine  (cytoplasm)
   Genes: Mbar_A0837

33. pyrrolysyl-tRNA synthase (PYRTRS)
   ATP + tRNA-Ala + L-pyrrolysine => AMP + Diphosphate + trna(pyr-L)  (cytoplasm)
   Genes: Mbar_A0839

34. 5-methyltetrahydropteroyltriglutamate methyltransferase (MHPGLUT2)
   S-Adenosyl-L-homocysteine + H + 5-Methyltetrahydropteroyltri-L-glutamate => S-Adenosyl-L-methionine + Tetrahydropteroyltri-L-glutamate  (cytoplasm)
   Genes: Mbar_A1022 or Mbar_A1023

Genes: Mbar_A2915, Mbar_A2916, Mbar_A1202, Mbar_A3252, Mbar_A0814, Mbar_A0700, Mbar_A1720, Mbar_A3671, Mbar_A0141, Mbar_A1067, Mbar_A1068, Mbar_A2490, Mbar_A2491, Mbar_A2179, Mbar_A3353, Mbar_A3020, Mbar_A1551, Mbar_A1552, Mbar_A1553, Mbar_A2276, Mbar_A2277, Mbar_A2278, Mbar_A2281, Mbar_A0167, Mbar_A0168, Mbar_A0171, Mbar_A1827, Mbar_A1195, Mbar_A2100, Mbar_A2345, Mbar_A3589, Mbar_A1192, Mbar_A1866, Mbar_A3454, Mbar_A1040, Mbar_A2044, Mbar_A3173, Mbar_A0882, Mbar_A0883, Mbar_A0884, Mbar_A2696, Mbar_A0838, Mbar_A0837, Mbar_A0839, Mbar_A0871, Mbar_A1597, Mbar_A2618, Mbar_A2903, Mbar_A2427, Mbar_A1022, Mbar_A1023, Mbar_A2387